A KEGG organism pathway
Organism: Clostridium botulinum A3 Loch Maree (Prokaryotes > Bacteria > Clostridia > Clostridium) (part 2 of 5)
Genes are placed on KEGG's reference pathway by orthology. The organism may not use every step.

Reaction sequence 19
(2) New starting compound: 4-Amino-5-hydroxymethyl-2-methylpyrimidine <=> 4-Amino-2-methyl-5-(phosphooxymethyl)pyrimidine. ATP + 4-Amino-5-hydroxymethyl-2-methylpyrimidine <=> ADP + 4-Amino-2-methyl-5-(phosphooxymethyl)pyrimidine (R03471, EC 2.7.1.49). Catalysed by hydroxymethylpyrimidine/phosphomethylpyrimidine kinase: thiD (CLK_0179), thiD (CLK_3654).
(3) 4-Amino-2-methyl-5-(phosphooxymethyl)pyrimidine <=> 4-Amino-5-hydroxymethyl-2-methylpyrimidine diphosphate. ATP + 4-Amino-2-methyl-5-(phosphooxymethyl)pyrimidine <=> ADP + 4-Amino-5-hydroxymethyl-2-methylpyrimidine diphosphate (R04509, EC 2.7.4.7). Catalysed by hydroxymethylpyrimidine/phosphomethylpyrimidine kinase: thiD.
(4) 4-Amino-5-hydroxymethyl-2-methylpyrimidine diphosphate + 4-Methyl-5-(2-phosphooxyethyl)thiazole <=> Thiamin monophosphate. 4-Amino-5-hydroxymethyl-2-methylpyrimidine diphosphate + 4-Methyl-5-(2-phosphooxyethyl)thiazole <=> Diphosphate + Thiamin monophosphate (R03223, EC 2.5.1.3). Catalysed by thiamine-phosphate pyrophosphorylase: thiE (CLK_3652).

Reaction sequence 20
(1) Dimethylallyl diphosphate + Isopentenyl diphosphate <=> Geranyl diphosphate. Dimethylallyl diphosphate + Isopentenyl diphosphate <=> Diphosphate + Geranyl diphosphate (R01658, EC 2.5.1.1). Catalysed by geranylgeranyl diphosphate synthase, type II: CLK_1273.
(2) Geranyl diphosphate + Isopentenyl diphosphate <=> trans,trans-Farnesyl diphosphate. Geranyl diphosphate + Isopentenyl diphosphate <=> Diphosphate + trans,trans-Farnesyl diphosphate (R02003, EC 2.5.1.10). Catalysed by geranylgeranyl diphosphate synthase, type II: CLK_1273.
(3) trans,trans-Farnesyl diphosphate + Isopentenyl diphosphate <=> Geranylgeranyl diphosphate. trans,trans-Farnesyl diphosphate + Isopentenyl diphosphate <=> Diphosphate + Geranylgeranyl diphosphate (R02061, EC 2.5.1.29). Catalysed by geranylgeranyl diphosphate synthase, type II: CLK_1273.

Reaction sequence 21
(1) alpha-D-Glucose <=> alpha-D-Glucose 6-phosphate. Reaction R01786 (CLK_1066), as in step 1 of reaction sequence 3.
(2) alpha-D-Glucose 6-phosphate <=> D-Glucose 1-phosphate. D-Glucose 1-phosphate <=> alpha-D-Glucose 6-phosphate (R00959, EC 5.4.2.2). Catalysed by phosphoglucomutase: CLK_2509, CLK_3103.
(3) D-Glucose 1-phosphate <=> UDP-glucose. UTP + D-Glucose 1-phosphate <=> Diphosphate + UDP-glucose (R00289, EC 2.7.7.9). Catalysed by UTP--glucose-1-phosphate uridylyltransferase: galU (CLK_2507).

Reaction sequence 22
(1) Phosphatidate <=> CDP-diacylglycerol. CTP + Phosphatidate <=> Diphosphate + CDP-diacylglycerol (R01799, EC 2.7.7.41). Catalysed by phosphatidate cytidylyltransferase: cdsA (CLK_1806).
(2) CDP-diacylglycerol <=> Phosphatidylserine. CDP-diacylglycerol + L-Serine <=> CMP + Phosphatidylserine (R01800, EC 2.7.8.8). Catalysed by CDP-diacylglycerol---serine O-phosphatidyltransferase: pssA (CLK_3377).
(3) Phosphatidylserine <=> Phosphatidylethanolamine. Phosphatidylserine <=> Phosphatidylethanolamine + CO2 (R02055, EC 4.1.1.65). Catalysed by phosphatidylserine decarboxylase: psd (CLK_3158).

Reaction sequence 23
(1) Carbamoyl phosphate + L-Ornithine <=> L-Citrulline. Carbamoyl phosphate + L-Ornithine <=> Orthophosphate + L-Citrulline (R01398, EC 2.1.3.3). Catalysed by ornithine carbamoyltransferase: argF (CLK_1978).
(2) L-Citrulline + L-Aspartate <=> N-(L-Arginino)succinate. ATP + L-Citrulline + L-Aspartate <=> AMP + Diphosphate + N-(L-Arginino)succinate (R01954, EC 6.3.4.5). Catalysed by argininosuccinate synthase: argG (CLK_2058).
(3) N-(L-Arginino)succinate <=> L-Arginine + Fumarate. N-(L-Arginino)succinate <=> Fumarate + L-Arginine (R01086, EC 4.3.2.1). Catalysed by argininosuccinate lyase: argH (CLK_2057).

Reaction sequence 24
(1) L-Serine <=> O-Acetyl-L-serine. L-Serine + Acetyl-CoA <=> O-Acetyl-L-serine + CoA (R00586, EC 2.3.1.30). Catalysed by serine O-acetyltransferase: cysE (CLK_3385).
(2) O-Acetyl-L-serine + Hydrogen sulfide <=> L-Cysteine. O-Acetyl-L-serine + Hydrogen sulfide <=> L-Cysteine + Acetate (R00897, EC 2.5.1.47). Catalysed by cysteine synthase: CLK_0140, cysK (CLK_0614), cysK (CLK_3384).

Reaction sequence 25 (genes listed for only part of it)
(1) Putrescine <=> N-Acetylputrescine. Reaction R01156. No gene is listed for this step.
(2) N-Acetylputrescine <=> N4-Acetylaminobutanal. N-Acetylputrescine + H2O + Oxygen <=> N4-Acetylaminobutanal + Ammonia + Hydrogen peroxide (R04025, EC 1.4.3.4). Catalysed by monoamine oxidase: CLK_0635.
(3) N4-Acetylaminobutanal <=> 4-Acetamidobutanoate. N4-Acetylaminobutanal + NAD+ + H2O <=> 4-Acetamidobutanoate + NADH + H+ (R05050, EC 1.2.1.3). Catalysed by aldehyde dehydrogenase (NAD+): CLK_0542.
(4) 4-Acetamidobutanoate <=> 4-Aminobutanoate. Reaction R01987. No gene is listed for this step.

Reaction sequence 26
(1) Acetyl-CoA <=> Acetyl phosphate. Acetyl-CoA + Orthophosphate <=> CoA + Acetyl phosphate (R00230, EC 2.3.1.8). Catalysed by phosphate acetyltransferase: pta (CLK_1837); putative phosphotransacetylase: CLK_1560.
(2) Acetyl phosphate <=> Acetate. ATP + Acetate <=> ADP + Acetyl phosphate (R00315, EC 2.7.2.1). Catalysed by acetate kinase: ackA (CLK_1836).

Reaction sequence 27
(1) UDP-glucose <=> UDP-alpha-D-galactose (R00291, EC 5.1.3.2). Catalysed by UDP-glucose 4-epimerase: CLK_1548, CLK_2066, galE (CLK_2164).
(2) UDP-alpha-D-galactose <=> UDP-alpha-D-galactofuranose (R00505, EC 5.4.99.9). Catalysed by UDP-galactopyranose mutase: glf (CLK_2072).

Reaction sequence 28 (genes listed for only part of it)
(1) CO2 + D-Ribulose 1,5-bisphosphate <=> 3-Phospho-D-glycerate. Reaction R00024. No gene is listed for this step.
(2) 3-Phospho-D-glycerate <=> 3-Phospho-D-glyceroyl phosphate. Reaction R01512 (pgk), as in step 7 of reaction sequence 3.
(3) 3-Phospho-D-glyceroyl phosphate <=> D-Glyceraldehyde 3-phosphate. Reaction R01061 (gap), as in step 6 of reaction sequence 3. Alternatively: Reaction R01063 (gap), as in step 6 of reaction sequence 3.
(4) D-Glyceraldehyde 3-phosphate <=> Glycerone phosphate. Reaction R01015 (tpiA), as in step 5 of reaction sequence 3.
(5) D-Glyceraldehyde 3-phosphate + Glycerone phosphate <=> D-Fructose 1,6-bisphosphate. Reaction R01068 (fba), as in step 4 of reaction sequence 3.
(6) D-Fructose 1,6-bisphosphate <=> D-Fructose 6-phosphate. D-Fructose 1,6-bisphosphate + H2O <=> D-Fructose 6-phosphate + Orthophosphate (R00762, EC 3.1.3.11). Catalysed by fructose-1,6-bisphosphatase II: glpX (CLK_2002); fructose-1,6-bisphosphatase III: CLK_3727.
(7) D-Fructose 6-phosphate + D-Glyceraldehyde 3-phosphate <=> D-Erythrose 4-phosphate + D-Xylulose 5-phosphate. Reaction R01067 (CLK_2826, CLK_2827), as in step 1 of reaction sequence 12.
(8) D-Erythrose 4-phosphate + Glycerone phosphate <=> Sedoheptulose 1,7-bisphosphate. Sedoheptulose 1,7-bisphosphate <=> Glycerone phosphate + D-Erythrose 4-phosphate (R01829, EC 4.1.2.13). Catalysed by fructose-bisphosphate aldolase, class II: fba.
(9) From the product of step 7: D-Erythrose 4-phosphate + D-Fructose 6-phosphate <=> Sedoheptulose 7-phosphate + D-Glyceraldehyde 3-phosphate. Reaction R08575 (CLK_0735, CLK_1611), as in step 2 of reaction sequence 12.
(10) From the product of step 8: Sedoheptulose 1,7-bisphosphate <=> Sedoheptulose 7-phosphate. Reaction R01845. No gene is listed for this step.
(11) Sedoheptulose 7-phosphate + D-Glyceraldehyde 3-phosphate <=> D-Ribose 5-phosphate + D-Xylulose 5-phosphate. Reaction R01641 (CLK_2826, CLK_2827), as in step 3 of reaction sequence 12.
(12) D-Ribose 5-phosphate <=> D-Ribulose 5-phosphate. Reaction R01056 (rpiB), as in step 5 of reaction sequence 12.
(13) From the product of step 11: D-Xylulose 5-phosphate <=> D-Ribulose 5-phosphate. Reaction R01529 (rpe), as in step 4 of reaction sequence 12.
(14) D-Ribulose 5-phosphate <=> D-Ribulose 1,5-bisphosphate. Reaction R01523. No gene is listed for this step.

Reaction sequence 29 (genes listed for only part of it)
(1) 5-Phospho-alpha-D-ribose 1-diphosphate + L-Glutamine <=> 5-Phosphoribosylamine. 5-Phosphoribosylamine + Diphosphate + L-Glutamate <=> L-Glutamine + 5-Phospho-alpha-D-ribose 1-diphosphate + H2O (R01072, EC 2.4.2.14). Catalysed by amidophosphoribosyltransferase: purF (CLK_2272), purF (CLK_2304).
(2) 5-Phosphoribosylamine <=> 5'-Phosphoribosylglycinamide. ATP + 5-Phosphoribosylamine + Glycine <=> ADP + Orthophosphate + 5'-Phosphoribosylglycinamide (R04144, EC 6.3.4.13). Catalysed by phosphoribosylamine---glycine ligase: purD (CLK_2268).
(3) 5'-Phosphoribosylglycinamide <=> 5'-Phosphoribosyl-N-formylglycinamide. 10-Formyltetrahydrofolate + 5'-Phosphoribosylglycinamide <=> Tetrahydrofolate + 5'-Phosphoribosyl-N-formylglycinamide (R04325, EC 2.1.2.2). Catalysed by phosphoribosylglycinamide formyltransferase 1: purN (CLK_2270).
(4) 5'-Phosphoribosyl-N-formylglycinamide <=> 2-(Formamido)-N1-(5'-phosphoribosyl)acetamidine. ATP + 5'-Phosphoribosyl-N-formylglycinamide + L-Glutamine + H2O <=> ADP + Orthophosphate + 2-(Formamido)-N1-(5'-phosphoribosyl)acetamidine + L-Glutamate (R04463, EC 6.3.5.3). Catalysed by phosphoribosylformylglycinamidine synthase: CLK_1965.
(5) 2-(Formamido)-N1-(5'-phosphoribosyl)acetamidine <=> Aminoimidazole ribotide. ATP + 2-(Formamido)-N1-(5'-phosphoribosyl)acetamidine <=> ADP + Orthophosphate + Aminoimidazole ribotide (R04208, EC 6.3.3.1). Catalysed by phosphoribosylformylglycinamidine cyclo-ligase: purM (CLK_2271).
(6) Aminoimidazole ribotide <=> 5-Carboxyamino-1-(5-phospho-D-ribosyl)imidazole. Reaction R07404. No gene is listed for this step.
(7) 5-Carboxyamino-1-(5-phospho-D-ribosyl)imidazole <=> 1-(5-Phospho-D-ribosyl)-5-amino-4-imidazolecarboxylate (R07405, EC 5.4.99.18). Catalysed by 5-(carboxyamino)imidazole ribonucleotide mutase: purE (CLK_2274).
(8) 1-(5-Phospho-D-ribosyl)-5-amino-4-imidazolecarboxylate <=> 1-(5'-Phosphoribosyl)-5-amino-4-(N-succinocarboxamide)-imidazole. ATP + 1-(5-Phospho-D-ribosyl)-5-amino-4-imidazolecarboxylate + L-Aspartate <=> ADP + Orthophosphate + 1-(5'-Phosphoribosyl)-5-amino-4-(N-succinocarboxamide)-imidazole (R04591, EC 6.3.2.6). Catalysed by phosphoribosylaminoimidazole-succinocarboxamide synthase: purC (CLK_2273).
(9) 1-(5'-Phosphoribosyl)-5-amino-4-(N-succinocarboxamide)-imidazole <=> 1-(5'-Phosphoribosyl)-5-amino-4-imidazolecarboxamide. 1-(5'-Phosphoribosyl)-5-amino-4-(N-succinocarboxamide)-imidazole <=> Fumarate + 1-(5'-Phosphoribosyl)-5-amino-4-imidazolecarboxamide (R04559, EC 4.3.2.2). Catalysed by adenylosuccinate lyase: purB (CLK_1771).
(10) 1-(5'-Phosphoribosyl)-5-amino-4-imidazolecarboxamide <=> 1-(5'-Phosphoribosyl)-5-formamido-4-imidazolecarboxamide. 10-Formyltetrahydrofolate + 1-(5'-Phosphoribosyl)-5-amino-4-imidazolecarboxamide <=> Tetrahydrofolate + 1-(5'-Phosphoribosyl)-5-formamido-4-imidazolecarboxamide (R04560, EC 2.1.2.3). Catalysed by phosphoribosylaminoimidazolecarboxamide formyltransferase / IMP cyclohydrolase: purH (CLK_2269).
(11) 1-(5'-Phosphoribosyl)-5-formamido-4-imidazolecarboxamide <=> IMP. IMP + H2O <=> 1-(5'-Phosphoribosyl)-5-formamido-4-imidazolecarboxamide (R01127, EC 3.5.4.10). Catalysed by phosphoribosylaminoimidazolecarboxamide formyltransferase / IMP cyclohydrolase: purH.

Reaction sequence 30 (genes listed for only part of it)
(1) GTP <=> Formamidopyrimidine nucleoside triphosphate. GTP + H2O <=> Formamidopyrimidine nucleoside triphosphate (R00428, EC 3.5.4.16). Catalysed by GTP cyclohydrolase IA: folE (CLK_1035).
(2) Formamidopyrimidine nucleoside triphosphate <=> 2,5-Diaminopyrimidine nucleoside triphosphate. Formamidopyrimidine nucleoside triphosphate + H2O <=> 2,5-Diaminopyrimidine nucleoside triphosphate + Formate (R05046, EC 3.5.4.16). Catalysed by GTP cyclohydrolase IA: folE.
(3) 2,5-Diaminopyrimidine nucleoside triphosphate <=> 2,5-Diamino-6-(5'-triphosphoryl-3',4'-trihydroxy-2'-oxopentyl)-amino-4-oxopyrimidine (R05048, EC 3.5.4.16). Catalysed by GTP cyclohydrolase IA: folE.
(4) 2,5-Diamino-6-(5'-triphosphoryl-3',4'-trihydroxy-2'-oxopentyl)-amino-4-oxopyrimidine <=> 7,8-Dihydroneopterin 3'-triphosphate. 7,8-Dihydroneopterin 3'-triphosphate + H2O <=> 2,5-Diamino-6-(5'-triphosphoryl-3',4'-trihydroxy-2'-oxopentyl)-amino-4-oxopyrimidine (R04639, EC 3.5.4.16). Catalysed by GTP cyclohydrolase IA: folE.
(5) 7,8-Dihydroneopterin 3'-triphosphate <=> Dihydroneopterin phosphate. Reaction R04638. No gene is listed for this step.
(6) Dihydroneopterin phosphate <=> 7,8-Dihydroneopterin. Reaction R04621. No gene is listed for this step.
(7) 7,8-Dihydroneopterin <=> 6-(Hydroxymethyl)-7,8-dihydropterin. 7,8-Dihydroneopterin <=> Glycolaldehyde + 6-(Hydroxymethyl)-7,8-dihydropterin (R03504, EC 4.1.2.25). Catalysed by dihydroneopterin aldolase / 2-amino-4-hydroxy-6-hydroxymethyldihydropteridine diphosphokinase: folK (CLK_0232).
(8) 6-(Hydroxymethyl)-7,8-dihydropterin <=> 6-Hydroxymethyl-7,8-dihydropterin diphosphate. ATP + 6-(Hydroxymethyl)-7,8-dihydropterin <=> AMP + 6-Hydroxymethyl-7,8-dihydropterin diphosphate (R03503, EC 2.7.6.3). Catalysed by 2-amino-4-hydroxy-6-hydroxymethyldihydropteridine diphosphokinase: folK.
(9) From the product of step 7: 6-(Hydroxymethyl)-7,8-dihydropterin <=> Dihydropteroate. 6-(Hydroxymethyl)-7,8-dihydropterin + 4-Aminobenzoate <=> Dihydropteroate + H2O (R03066, EC 2.5.1.15). Catalysed by dihydropteroate synthase: folP (CLK_0230).
(10) From the product of step 8: 6-Hydroxymethyl-7,8-dihydropterin diphosphate <=> Dihydropteroate. 6-Hydroxymethyl-7,8-dihydropterin diphosphate + 4-Aminobenzoate <=> Diphosphate + Dihydropteroate (R03067, EC 2.5.1.15). Catalysed by dihydropteroate synthase: folP.
(11) Dihydropteroate <=> Dihydrofolate. ATP + Dihydropteroate + L-Glutamate <=> ADP + Orthophosphate + Dihydrofolate (R02237, EC 6.3.2.12, 6.3.2.17). Catalysed by dihydrofolate synthase / folylpolyglutamate synthase: folC (CLK_2559).
(12) Dihydrofolate <=> Tetrahydrofolate. Reaction R00936 or R00939. No gene is listed for this step.

Reaction sequence 31 (genes listed for only part of it)
(1) L-Aspartate <=> 4-Phospho-L-aspartate. Reaction R00480 (CLK_1104, dapG, lysC), as in step 1 of reaction sequence 7.
(2) 4-Phospho-L-aspartate <=> L-Aspartate 4-semialdehyde. Reaction R02291 (asd), as in step 2 of reaction sequence 7.
(3) L-Aspartate 4-semialdehyde <=> (2S,4S)-4-Hydroxy-2,3,4,5-tetrahydrodipicolinate. L-Aspartate 4-semialdehyde + Pyruvate <=> (2S,4S)-4-Hydroxy-2,3,4,5-tetrahydrodipicolinate + H2O (R10147, EC 4.3.3.7). Catalysed by 4-hydroxy-tetrahydrodipicolinate synthase: dapA (CLK_2549).
(4) (2S,4S)-4-Hydroxy-2,3,4,5-tetrahydrodipicolinate <=> 2,3,4,5-Tetrahydrodipicolinate. 2,3,4,5-Tetrahydrodipicolinate + NAD+ + H2O <=> (2S,4S)-4-Hydroxy-2,3,4,5-tetrahydrodipicolinate + NADH + H+ (R04198, EC 1.17.1.8). Catalysed by 4-hydroxy-tetrahydrodipicolinate reductase: dapB (CLK_0200), dapB (CLK_2550). Alternatively: 2,3,4,5-Tetrahydrodipicolinate + NADP+ + H2O <=> (2S,4S)-4-Hydroxy-2,3,4,5-tetrahydrodipicolinate + NADPH + H+ (R04199, EC 1.17.1.8). Catalysed by 4-hydroxy-tetrahydrodipicolinate reductase: dapB.
(5) 2,3,4,5-Tetrahydrodipicolinate <=> N-Succinyl-2-L-amino-6-oxoheptanedioate. Succinyl-CoA + 2,3,4,5-Tetrahydrodipicolinate + H2O <=> CoA + N-Succinyl-2-L-amino-6-oxoheptanedioate (R04365, EC 2.3.1.117). Catalysed by 2,3,4,5-tetrahydropyridine-2,6-dicarboxylate N-succinyltransferase: CLK_2552.
(6) N-Succinyl-2-L-amino-6-oxoheptanedioate <=> N-Succinyl-LL-2,6-diaminoheptanedioate. Reaction R04475. No gene is listed for this step.
(7) N-Succinyl-LL-2,6-diaminoheptanedioate <=> LL-2,6-Diaminoheptanedioate. N-Succinyl-LL-2,6-diaminoheptanedioate + H2O <=> Succinate + LL-2,6-Diaminoheptanedioate (R02734, EC 3.5.1.18). Catalysed by succinyl-diaminopimelate desuccinylase: CLK_2760.
(8) LL-2,6-Diaminoheptanedioate <=> meso-2,6-Diaminoheptanedioate (R02735, EC 5.1.1.7). Catalysed by diaminopimelate epimerase: dapF (CLK_1367).
(9) meso-2,6-Diaminoheptanedioate <=> L-Lysine. meso-2,6-Diaminoheptanedioate <=> L-Lysine + CO2 (R00451, EC 4.1.1.20). Catalysed by diaminopimelate decarboxylase: lysA (CLK_2753).

Reaction sequence 32 (genes listed for only part of it)
(1) Cob(II)yrinate a,c diamide <=> Adenosyl cobyrinate a,c diamide. 2 ATP + 2 Cob(II)yrinate a,c diamide + [Reduced NADPH---hemoprotein reductase] <=> 2 Triphosphate + 2 Adenosyl cobyrinate a,c diamide + [Oxidized NADPH---hemoprotein reductase] (R12184, EC 2.5.1.17). Catalysed by cob(I)alamin adenosyltransferase: cobO (CLK_0392).
(2) Adenosyl cobyrinate a,c diamide <=> Adenosyl cobyrinate hexaamide. Adenosyl cobyrinate a,c diamide + 4 L-Glutamine + 4 ATP + 4 H2O <=> Adenosyl cobyrinate hexaamide + 4 L-Glutamate + 4 Orthophosphate + 4 ADP (R05225, EC 6.3.5.10). Catalysed by adenosylcobyric acid synthase: cobQ (CLK_0351).
(3) Adenosyl cobyrinate hexaamide <=> Adenosyl cobinamide. ATP + Adenosyl cobyrinate hexaamide + (R)-1-Aminopropan-2-ol <=> ADP + Orthophosphate + Adenosyl cobinamide (R07302, EC 6.3.1.10). Catalysed by adenosylcobinamide-phosphate synthase: cobD (CLK_0352).
(4) Adenosyl cobinamide <=> Adenosyl cobinamide phosphate. Adenosyl cobinamide + ATP <=> Adenosyl cobinamide phosphate + ADP (R05221, EC 2.7.1.156). Catalysed by adenosylcobinamide kinase / adenosylcobinamide-phosphate guanylyltransferase: cobU (CLK_0347). Alternatively: Adenosyl cobinamide + GTP <=> Adenosyl cobinamide phosphate + GDP (R06558, EC 2.7.1.156). Catalysed by adenosylcobinamide kinase / adenosylcobinamide-phosphate guanylyltransferase: cobU.
  Alternative to steps 3-4: Adenosyl cobyrinate hexaamide <=> Adenosyl cobinamide phosphate. Adenosyl cobyrinate hexaamide + D-1-Aminopropan-2-ol O-phosphate + ATP <=> Adenosyl cobinamide phosphate + ADP + Orthophosphate (R06529, EC 6.3.1.10). Catalysed by adenosylcobinamide-phosphate synthase: cobD.
(5) Adenosyl cobinamide phosphate <=> Adenosine-GDP-cobinamide. Adenosyl cobinamide phosphate + GTP <=> Adenosine-GDP-cobinamide + Diphosphate (R05222, EC 2.7.7.62). Catalysed by adenosylcobinamide kinase / adenosylcobinamide-phosphate guanylyltransferase: cobU.
(6) New starting compound: Dimethylbenzimidazole <=> N1-(5-Phospho-alpha-D-ribosyl)-5,6-dimethylbenzimidazole. Reaction R04148. No gene is listed for this step.
(7) N1-(5-Phospho-alpha-D-ribosyl)-5,6-dimethylbenzimidazole <=> alpha-Ribazole. N1-(5-Phospho-alpha-D-ribosyl)-5,6-dimethylbenzimidazole + H2O <=> alpha-Ribazole + Orthophosphate (R04594, EC 3.1.3.73). Catalysed by alpha-ribazole phosphatase: cobC (CLK_0220).
(8) Adenosine-GDP-cobinamide + alpha-Ribazole <=> Cobamide coenzyme. Cobamide coenzyme + GMP <=> Adenosine-GDP-cobinamide + alpha-Ribazole (R05223, EC 2.7.8.26). Catalysed by adenosylcobinamide-GDP ribazoletransferase: cobS (CLK_0222).

Reaction sequence 33 (genes listed for only part of it)
(1) GTP <=> 2,5-Diamino-6-(5-phospho-D-ribosylamino)pyrimidin-4(3H)-one. GTP + 4 H2O <=> Formate + 2,5-Diamino-6-(5-phospho-D-ribosylamino)pyrimidin-4(3H)-one + 2 Orthophosphate (R00425, EC 3.5.4.25). Catalysed by 3,4-dihydroxy 2-butanone 4-phosphate synthase / GTP cyclohydrolase II: ribAB (CLK_2261).
(2) 2,5-Diamino-6-(5-phospho-D-ribosylamino)pyrimidin-4(3H)-one <=> 5-Amino-6-(5'-phosphoribosylamino)uracil. 2,5-Diamino-6-(5-phospho-D-ribosylamino)pyrimidin-4(3H)-one + H2O <=> 5-Amino-6-(5'-phosphoribosylamino)uracil + Ammonia (R03459, EC 3.5.4.26). Catalysed by diaminohydroxyphosphoribosylaminopyrimidine deaminase / 5-amino-6-(5-phosphoribosylamino)uracil reductase: ribD (CLK_2263).
(3) 5-Amino-6-(5'-phosphoribosylamino)uracil <=> 5-Amino-6-(5'-phospho-D-ribitylamino)uracil. 5-Amino-6-(5'-phospho-D-ribitylamino)uracil + NADP+ <=> 5-Amino-6-(5'-phosphoribosylamino)uracil + NADPH + H+ (R03458, EC 1.1.1.193). Catalysed by diaminohydroxyphosphoribosylaminopyrimidine deaminase / 5-amino-6-(5-phosphoribosylamino)uracil reductase: ribD.
(4) 5-Amino-6-(5'-phospho-D-ribitylamino)uracil <=> 5-Amino-6-(1-D-ribitylamino)uracil. Reaction R07280. No gene is listed for this step.
(5) New starting compound: D-Ribulose 5-phosphate <=> L-3,4-Dihydroxybutan-2-one 4-phosphate. D-Ribulose 5-phosphate <=> L-3,4-Dihydroxybutan-2-one 4-phosphate + Formate (R07281, EC 4.1.99.12). Catalysed by 3,4-dihydroxy 2-butanone 4-phosphate synthase / GTP cyclohydrolase II: ribAB.
(6) 5-Amino-6-(1-D-ribitylamino)uracil + L-3,4-Dihydroxybutan-2-one 4-phosphate <=> 6,7-Dimethyl-8-(D-ribityl)lumazine. 5-Amino-6-(1-D-ribitylamino)uracil + L-3,4-Dihydroxybutan-2-one 4-phosphate <=> 6,7-Dimethyl-8-(D-ribityl)lumazine + 2 H2O + Orthophosphate (R04457, EC 2.5.1.78). Catalysed by 6,7-dimethyl-8-ribityllumazine synthase: ribH (CLK_2260).
(7) 6,7-Dimethyl-8-(D-ribityl)lumazine <=> Riboflavin. 2 6,7-Dimethyl-8-(D-ribityl)lumazine <=> Riboflavin + 5-Amino-6-(1-D-ribitylamino)uracil (R00066, EC 2.5.1.9). Catalysed by riboflavin synthase: ribE (CLK_2262).
(8) Riboflavin <=> FMN. ATP + Riboflavin <=> ADP + FMN (R00549, EC 2.7.1.26). Catalysed by riboflavin kinase / FMN adenylyltransferase: ribF (CLK_1790).
(9) FMN <=> FAD. ATP + FMN <=> Diphosphate + FAD (R00161, EC 2.7.7.2). Catalysed by riboflavin kinase / FMN adenylyltransferase: ribF.

Reaction sequence 34 (genes listed for only part of it)
(1) Acetyl-CoA + Oxaloacetate <=> Citrate. Reaction R00351 (CLK_3619), as in step 1 of reaction sequence 9.
(2) Citrate <=> Isocitrate. Reaction R01325 (CLK_3620), as in step 2 of reaction sequence 9. Then: Reaction R01900 (CLK_3620), as in step 2 of reaction sequence 9. Alternatively: Reaction R01324 (CLK_3620), as in step 2 of reaction sequence 9.
(3) Isocitrate <=> 2-Oxoglutarate. Reaction R00709 (CLK_3621), as in step 3 of reaction sequence 9.
(4) 2-Oxoglutarate + Enzyme N6-(lipoyl)lysine => [Dihydrolipoyllysine-residue succinyltransferase] S-succinyldihydrolipoyllysine. Reaction R00621 then R03316 or R01700. No gene is listed for this step.
(5) [Dihydrolipoyllysine-residue succinyltransferase] S-succinyldihydrolipoyllysine => Succinyl-CoA + Enzyme N6-(dihydrolipoyl)lysine. Reaction R02570. No gene is listed for this step.
(6) Enzyme N6-(dihydrolipoyl)lysine <=> Enzyme N6-(lipoyl)lysine. Reaction R07618 (lpdA, acoL), as in step 4 of reaction sequence 17.
  Alternative to steps 4-5: 2-Oxoglutarate <=> Succinyl-CoA. 2 Reduced ferredoxin + Succinyl-CoA + CO2 + 2 H+ <=> 2 Oxidized ferredoxin + 2-Oxoglutarate + CoA (R01197, EC 1.2.7.11, 1.2.7.3). Catalysed by 2-oxoglutarate/2-oxoacid ferredoxin oxidoreductase subunit alpha: CLK_2866; 2-oxoglutarate/2-oxoacid ferredoxin oxidoreductase subunit beta: CLK_2865; 2-oxoglutarate ferredoxin oxidoreductase subunit delta: CLK_2867; 2-oxoglutarate ferredoxin oxidoreductase subunit gamma: CLK_2864.
(7) Succinyl-CoA <=> Succinate. Reaction R00405 or R00432 or R00727 or R10343. No gene is listed for this step.
(8) Succinate <=> Fumarate. Reaction R02164. No gene is listed for this step.
(9) Fumarate <=> (S)-Malate. (S)-Malate <=> Fumarate + H2O (R01082, EC 4.2.1.2). Catalysed by fumarate hydratase subunit alpha: CLK_2885; fumarate hydratase subunit beta: CLK_2884.
(10) (S)-Malate <=> Oxaloacetate. Reaction R00342 or R00361. No gene is listed for this step.

Reaction sequence 35 (genes listed for only part of it)
(1) L-Aspartate <=> 4-Phospho-L-aspartate. Reaction R00480 (CLK_1104, dapG, lysC), as in step 1 of reaction sequence 7.
(2) 4-Phospho-L-aspartate <=> L-Aspartate 4-semialdehyde. Reaction R02291 (asd), as in step 2 of reaction sequence 7.
(3) L-Aspartate 4-semialdehyde <=> L-Homoserine. Reaction R01773 (hom, CLK_1265), as in step 3 of reaction sequence 7. Alternatively: Reaction R01775 (hom, CLK_1265), as in step 3 of reaction sequence 7.
(4) L-Homoserine <=> O-Succinyl-L-homoserine. Succinyl-CoA + L-Homoserine <=> CoA + O-Succinyl-L-homoserine (R01777, EC 2.3.1.46). Catalysed by homoserine O-succinyltransferase/O-acetyltransferase: metA (CLK_1264).
(5) O-Succinyl-L-homoserine <=> L-Cystathionine. Reaction R03260. No gene is listed for this step.
(6) From the product of step 3: L-Homoserine <=> O-Phospho-L-homoserine. Reaction R01771 (thrB), as in step 4 of reaction sequence 7.
(7) O-Phospho-L-homoserine <=> L-Cystathionine. Reaction R13363. No gene is listed for this step.
(8) L-Cystathionine <=> L-Homocysteine. L-Cystathionine + H2O <=> L-Homocysteine + Ammonia + Pyruvate (R01286, EC 4.4.1.13). Catalysed by cysteine-S-conjugate beta-lyase: metC (CLK_0142); cysteine-S-conjugate beta-lyase: CLK_0842.
(9) L-Homocysteine <=> L-Methionine. 5-Methyltetrahydrofolate + L-Homocysteine <=> Tetrahydrofolate + L-Methionine (R00946, EC 2.1.1.13). Catalysed by 5-methyltetrahydrofolate--homocysteine methyltransferase: CLK_1087.

Reaction sequence 36 (genes listed for only part of it)
(1) Acetyl-CoA <=> Pyruvate. Reaction R01196 (CLK_2866, CLK_2865, CLK_0631, CLK_2145), as in the alternative to steps 1-3 of reaction sequence 17. Alternatively: Reaction R10866 (CLK_0631, CLK_2145), as in the alternative to steps 1-3 of reaction sequence 17.
(2) Pyruvate <=> Phosphoenolpyruvate. ATP + Pyruvate + Orthophosphate <=> AMP + Phosphoenolpyruvate + Diphosphate (R00206, EC 2.7.9.1). Catalysed by pyruvate, orthophosphate dikinase: ppdK (CLK_2326).
(3) Phosphoenolpyruvate <=> Oxaloacetate. Reaction R00345. No gene is listed for this step.
  Alternative to steps 2-3: Pyruvate <=> Oxaloacetate. ATP + Pyruvate + HCO3- <=> ADP + Orthophosphate + Oxaloacetate (R00344, EC 6.4.1.1). Catalysed by pyruvate carboxylase: pyc (CLK_2728).
(4) Oxaloacetate <=> (S)-Malate. Reaction R00342. No gene is listed for this step.
(5) (S)-Malate <=> Fumarate. Reaction R01082 (CLK_2885, CLK_2884), as in step 9 of reaction sequence 34.
(6) Fumarate <=> Succinate. Reaction R02164 or R00402. No gene is listed for this step.
(7) Succinate <=> Succinyl-CoA. Reaction R00405. No gene is listed for this step.
(8) Succinyl-CoA <=> 2-Oxoglutarate. Reaction R01197 (CLK_2866, CLK_2865, CLK_2867, CLK_2864), as in the alternative to steps 4-5 of reaction sequence 34.
(9) 2-Oxoglutarate <=> Isocitrate. Reaction R00267. No gene is listed for this step.
(10) Isocitrate <=> cis-Aconitate. Reaction R01900 (CLK_3620), as in step 2 of reaction sequence 9.
(11) cis-Aconitate <=> Citrate. Reaction R01325 (CLK_3620), as in step 2 of reaction sequence 9.
(12) Citrate <=> (3S)-Citryl-CoA. Reaction R01322. No gene is listed for this step.
(13) (3S)-Citryl-CoA <=> Oxaloacetate + Acetyl-CoA. Reaction R00354. No gene is listed for this step.

Reaction sequence 37 (genes listed for only part of it)
(1) Uroporphyrinogen III <=> Precorrin 2. Reaction R03194 (cobA_hemD), as in step 1 of reaction sequence 2.
(2) Precorrin 2 <=> Precorrin 3A. S-Adenosyl-L-methionine + Precorrin 2 <=> S-Adenosyl-L-homocysteine + Precorrin 3A + H+ (R03948, EC 2.1.1.130). Catalysed by precorrin-2/cobalt-factor-2 C20-methyltransferase: cobI.
(3) Precorrin 3A <=> Precorrin 3B. Reaction R05217. No gene is listed for this step.
(4) Precorrin 3B <=> Precorrin 4. S-Adenosyl-L-methionine + Precorrin 3B <=> S-Adenosyl-L-homocysteine + Precorrin 4 (R05180, EC 2.1.1.131). Catalysed by precorrin-3B C17-methyltransferase / cobalt-factor III methyltransferase: cobJ.
(5) Precorrin 4 <=> Precorrin 5. S-Adenosyl-L-methionine + Precorrin 4 <=> S-Adenosyl-L-homocysteine + Precorrin 5 (R05181, EC 2.1.1.133). Catalysed by precorrin-4/cobalt-precorrin-4 C11-methyltransferase: cobM.
(6) Precorrin 5 <=> Precorrin 6X. Reaction R05219. No gene is listed for this step.
(7) Precorrin 6X <=> Precorrin 6Y. Precorrin 6Y + NADP+ <=> Precorrin 6X + NADPH + H+ (R05150, EC 1.3.1.54). Catalysed by precorrin-6A/cobalt-precorrin-6A reductase: cobK.
(8) Precorrin 6Y <=> Precorrin 8X. Reaction R05149. No gene is listed for this step.
(9) Precorrin 8X <=> Hydrogenobyrinate (R05177, EC 5.4.99.61). Catalysed by precorrin-8X/cobalt-precorrin-8 methylmutase: cobH.
(10) Hydrogenobyrinate <=> Hydrogenobyrinate a,c diamide. Hydrogenobyrinate + 2 L-Glutamine + 2 ATP + 2 H2O <=> Hydrogenobyrinate a,c diamide + 2 Orthophosphate + 2 L-Glutamate + 2 ADP (R05224, EC 6.3.5.9). Catalysed by cobyrinic acid a,c-diamide synthase: cobB.
(11) Hydrogenobyrinate a,c diamide <=> Cob(II)yrinate a,c diamide. Reaction R05227. No gene is listed for this step.

Reaction sequence 38 (genes listed for only part of it)
(1) GTP <=> Formamidopyrimidine nucleoside triphosphate. Reaction R00428 (folE), as in step 1 of reaction sequence 30.
(2) Formamidopyrimidine nucleoside triphosphate <=> 2,5-Diaminopyrimidine nucleoside triphosphate. Reaction R05046 (folE), as in step 2 of reaction sequence 30.
(3) 2,5-Diaminopyrimidine nucleoside triphosphate <=> 2,5-Diamino-6-(5'-triphosphoryl-3',4'-trihydroxy-2'-oxopentyl)-amino-4-oxopyrimidine. Reaction R05048 (folE), as in step 3 of reaction sequence 30.
(4) 2,5-Diamino-6-(5'-triphosphoryl-3',4'-trihydroxy-2'-oxopentyl)-amino-4-oxopyrimidine <=> 7,8-Dihydroneopterin 3'-triphosphate. Reaction R04639 (folE), as in step 4 of reaction sequence 30.
(5) 7,8-Dihydroneopterin 3'-triphosphate <=> 6-Carboxy-5,6,7,8-tetrahydropterin. 7,8-Dihydroneopterin 3'-triphosphate + H2O <=> 6-Carboxy-5,6,7,8-tetrahydropterin + Acetaldehyde + Triphosphate (R09959, EC 4.1.2.50). Catalysed by 6-pyruvoyltetrahydropterin/6-carboxytetrahydropterin synthase: queD (CLK_0229), queD (CLK_1033).
(6) 6-Carboxy-5,6,7,8-tetrahydropterin <=> 7-Carboxy-7-carbaguanine. 6-Carboxy-5,6,7,8-tetrahydropterin <=> 7-Carboxy-7-carbaguanine + Ammonia (R10002, EC 4.3.99.3). Catalysed by 7-carboxy-7-deazaguanine synthase: CLK_1034.
(7) 7-Carboxy-7-carbaguanine <=> 7-Cyano-7-carbaguanine. 2 ATP + Ammonia + 7-Carboxy-7-carbaguanine <=> 2 AMP + 2 Diphosphate + 7-Cyano-7-carbaguanine (R09978, EC 6.3.4.20). Catalysed by 7-cyano-7-deazaguanine synthase: CLK_1036.
(8) 7-Cyano-7-carbaguanine <=> 7-Aminomethyl-7-carbaguanine. Reaction R07605. No gene is listed for this step.

Reaction sequence 39 (genes listed for only part of it)
(1) Phosphoenolpyruvate + D-Erythrose 4-phosphate <=> 2-Dehydro-3-deoxy-D-arabino-heptonate 7-phosphate. Phosphoenolpyruvate + D-Erythrose 4-phosphate + H2O <=> 2-Dehydro-3-deoxy-D-arabino-heptonate 7-phosphate + Orthophosphate (R01826, EC 2.5.1.54). Catalysed by 3-deoxy-7-phosphoheptulonate synthase: aroF (CLK_0953).
(2) 2-Dehydro-3-deoxy-D-arabino-heptonate 7-phosphate <=> 3-Dehydroquinate. 2-Dehydro-3-deoxy-D-arabino-heptonate 7-phosphate <=> 3-Dehydroquinate + Orthophosphate (R03083, EC 4.2.3.4). Catalysed by 3-dehydroquinate synthase: aroB (CLK_0951), CLK_1597.
(3) 3-Dehydroquinate <=> 3-Dehydroshikimate. 3-Dehydroquinate <=> 3-Dehydroshikimate + H2O (R03084, EC 4.2.1.10). Catalysed by 3-dehydroquinate dehydratase II: aroQ (CLK_1288).
(4) 3-Dehydroshikimate <=> Shikimate. Reaction R02413. No gene is listed for this step.
(5) Shikimate <=> Shikimate 3-phosphate. ATP + Shikimate <=> ADP + Shikimate 3-phosphate (R02412, EC 2.7.1.71). Catalysed by shikimate kinase: aroK (CLK_1289).
(6) Shikimate 3-phosphate <=> 5-O-(1-Carboxyvinyl)-3-phosphoshikimate. Phosphoenolpyruvate + Shikimate 3-phosphate <=> Orthophosphate + 5-O-(1-Carboxyvinyl)-3-phosphoshikimate (R03460, EC 2.5.1.19). Catalysed by 3-phosphoshikimate 1-carboxyvinyltransferase: aroA (CLK_0954).
(7) 5-O-(1-Carboxyvinyl)-3-phosphoshikimate <=> Chorismate. 5-O-(1-Carboxyvinyl)-3-phosphoshikimate <=> Chorismate + Orthophosphate (R01714, EC 4.2.3.5). Catalysed by chorismate synthase: aroC (CLK_2398).

Reaction sequence 40 (genes listed for only part of it)
(1) L-Glutamate <=> L-Glutamyl-tRNA(Glu). tRNA(Glu) + L-Glutamate + ATP <=> L-Glutamyl-tRNA(Glu) + Diphosphate + AMP (R05578, EC 6.1.1.17, 6.1.1.24). Catalysed by glutamyl-tRNA synthetase: gltX (CLK_0537).
(2) L-Glutamyl-tRNA(Glu) <=> (S)-4-Amino-5-oxopentanoate. Reaction R04109. No gene is listed for this step.
(3) (S)-4-Amino-5-oxopentanoate <=> 5-Aminolevulinate. Reaction R02272. No gene is listed for this step.
(4) 5-Aminolevulinate <=> Porphobilinogen. 2 5-Aminolevulinate <=> Porphobilinogen + 2 H2O (R00036, EC 4.2.1.24). Catalysed by porphobilinogen synthase: hemB (CLK_0360).
(5) Porphobilinogen <=> Hydroxymethylbilane. 4 Porphobilinogen + H2O <=> Hydroxymethylbilane + 4 Ammonia (R00084, EC 2.5.1.61). Catalysed by hydroxymethylbilane synthase: hemC (CLK_0358).
(6) Hydroxymethylbilane <=> Uroporphyrinogen III. Hydroxymethylbilane <=> Uroporphyrinogen III + H2O (R03165, EC 4.2.1.75). Catalysed by uroporphyrinogen III methyltransferase / synthase: cobA_hemD.
(7) Uroporphyrinogen III <=> Coproporphyrinogen III. Uroporphyrinogen III <=> Coproporphyrinogen III + 4 CO2 (R03197, EC 4.1.1.37). Catalysed by uroporphyrinogen decarboxylase: CLK_1684.
(8) Coproporphyrinogen III <=> Protoporphyrinogen IX. Reaction R03220 or R06895. No gene is listed for this step.
(9) Protoporphyrinogen IX <=> Protoporphyrin. Protoporphyrinogen IX + 3 Quinone <=> Protoporphyrin + 3 Hydroquinone (R09489, EC 1.3.5.3). Catalysed by menaquinone-dependent protoporphyrinogen oxidase: CLK_0466.
(10) Protoporphyrin <=> Heme. Reaction R00310. No gene is listed for this step.

Reaction sequence 41 (genes listed for only part of it)
(1) Malonyl-[acyl-carrier protein] <=> Malonyl-[acp] methyl ester. Reaction R09543. No gene is listed for this step.

This pathway is Metabolic pathways - Clostridium botulinum A3 Loch Maree.
KEGG pathway cbl01100
